One subsystem of Cbuty.tcds.top4.gramPosN.cim8.manual (NoraBeier/cAAMsGEMs_of_SIHUMIx), a genome-scale metabolic model of an organism or community that the file does not name: 4 reactions and 5 genes.
The model file names no subsystems; reactions are grouped by the subsystem or pathway that their identifiers have in BiGG, VMH, KEGG or MetaCyc, so a group may be only a fragment of its pathway.

reaction | equation | compartment | EC | gene rule | PMID
2-dehydro-3-deoxy-phosphogluconate aldolase | 4 Hydroxy 2 oxoglutarate ⇌ Glyoxylate + Pyruvate | cytosol | 4.1.3.16, 4.1.3.42 | lcl_CP040626_1_prot_QMW91288_1_1961 or lcl_CP040626_1_prot_QMW91627_1_2311 | -
Serine-glyoxilate aminotransferase | Glyoxylate + L-Serine ⇌ Glycine + Hydroxypyruvate | cytosol | 2.6.1.45 | - | -
Glycolate oxidase | Glycolate + O2 → Glyoxylate + Hydrogen peroxide | cytosol | 1.1.3.15 | lcl_CP040626_1_prot_QMW91235_1_1903 or lcl_CP040626_1_prot_QMW92454_1_3167 | -
(3R)-3-Hydroxybutanoyl-CoA hydro-lyase | (R)-3-Hydroxybutyryl-CoA ⇌ Crotonoyl-CoA + H2O | cytosol | 4.2.1.55 | lcl_CP040626_1_prot_QMW92432_1_3144 | -

Genes: lcl_CP040626_1_prot_QMW91288_1_1961, lcl_CP040626_1_prot_QMW91627_1_2311, lcl_CP040626_1_prot_QMW91235_1_1903, lcl_CP040626_1_prot_QMW92454_1_3167, lcl_CP040626_1_prot_QMW92432_1_3144

Subsystem: Glyoxylate and dicarboxylate metabolism